Glycolysis / Gluconeogenesis in Bacillus subtilis subsp. subtilis str. 168
Subsystem of uh2_transposed_filled_constrained (YahyaFarooqi/AntiGEM), a genome-scale metabolic model of Bacillus subtilis subsp. subtilis str. 168. It holds 6 reactions and 10 genes.
The model file names no subsystems; reactions are grouped by the subsystem or pathway that their identifiers have in BiGG, VMH, KEGG or MetaCyc, so a group may be only a fragment of its pathway.

- CoA + NAD+ + Pyruvate -> Acetyl-CoA + CO2 + NADH in the cytosol. Pyruvate dehydrogenase (EC 1.8.1.4, 1.2.1.51, 1.2.4.1, 2.3.1.12), encoded by pdhA [BSU14580] and pdhB [BSU14590] and pdhC [BSU14600] and pdhD [BSU14610].
- ATP + D-Fructose 6-phosphate -> ADP + D-Fructose 1,6-bisphosphate + H+ in the cytosol. Phosphofructokinase (EC 2.7.1.11), encoded by pfkA [BSU29190].
- D-Fructose 1,6-bisphosphate <-> Dihydroxyacetone phosphate + Glyceraldehyde 3-phosphate in the cytosol. Fructose-bisphosphate aldolase (EC 4.1.2.13), encoded by iolJ [BSU39670] or fbaA [BSU37120].
- Dihydroxyacetone phosphate <-> Glyceraldehyde 3-phosphate in the cytosol. Triose-phosphate isomerase (EC 5.3.1.1), encoded by tpiA [BSU33920].
- Glyceraldehyde 3-phosphate + NAD+ + Phosphate -> 3-Phospho-D-glyceroyl phosphate + H+ + NADH in the cytosol. Glyceraldehyde-3-phosphate dehydrogenase (EC 1.2.1.12, 1.2.1.59), encoded by gapA [BSU33940].
- 3-Phospho-D-glycerate + ATP <-> 3-Phospho-D-glyceroyl phosphate + ADP in the cytosol. Phosphoglycerate kinase (EC 2.7.2.3), encoded by pgk [BSU33930].